AGORA2 Streptococcus agalactiae 09mas018883: Nucleotide salvage pathway
Organism: Streptococcus agalactiae 09mas018883
4 reactions and 8 genes.

reaction | equation | compartment | EC | gene rule | PMID
Adenine Phosphoribosyltransferase | Adenine + 5-Phospho-alpha-D-ribose 1-diphosphate => AMP + Diphosphate | cytosol | 2.4.2.7, 2.4.2.8 | BSA_RS06325 or QOR44_RS06015 [WP_000365343.1] | -
Guanine Phosphoribosyltransferase | Guanine + 5-Phospho-alpha-D-ribose 1-diphosphate => GMP + Diphosphate | cytosol | 2.4.2.22, 2.4.2.7, 2.4.2.8 | hpt [WP_000892188.1] or BSA_RS00065 | -
Hypoxanthine Phosphoribosyltransferase (Hypoxanthine) | Hypoxanthine + 5-Phospho-alpha-D-ribose 1-diphosphate => IMP + Diphosphate | cytosol | 2.4.2.8 | BSA_RS00065 or hpt [WP_000892188.1] | -
uracil phosphoribosyltransferase | 5-Phospho-alpha-D-ribose 1-diphosphate + uracil => Diphosphate + UMP | cytosol | 2.4.2.9 | (BSA_RS07110 or BSA_RS08120 or upp [WP_000514490.1] or QOR44_RS02145 [WP_000156042.1]) and BSA_RS07110 | -

Genes: BSA_RS06325, QOR44_RS06015, hpt, BSA_RS00065, BSA_RS07110, BSA_RS08120, upp, QOR44_RS02145